Reactions with no subsystem in Lacrimispora celerecrescens (part 2 of 2)
Subsystem of 29354.0 (lanl/friendlyNets), a genome-scale metabolic model of Lacrimispora celerecrescens. It holds 222 reactions and 233 genes.

110. CTP:pyruvate 2-O-phosphotransferase (rxn00411_c0), EC 2.7.1.40
   Pyruvate + CTP → Phosphoenolpyruvate + H+ + CDP  (cytosol)
   Genes: MBE7719101.1

111. pyruvate carboxylase (rxn11274_c0)
   H2O + ATP + CO2 + Pyruvate → ADP + Phosphate + Oxaloacetate + 2 H+  (cytosol)

112. citrate oxaloacetate-lyase (forming acetate from the pro-S carboxymethyl group of citrate) (rxn00265_c0), EC 4.1.3.6
   Citrate ⇌ Acetate + Oxaloacetate  (cytosol)
   Genes: MBE7720167.1 or MBE7720166.1 or MBE7720168.1

113. 4-methyl-3-oxo-pentanoyl-ACP:NADP+ oxidoreductase (rxn05410_c0), EC 1.1.1.0
   4-methyl-3-oxo-pentanoyl-ACP + NADPH + H+ ⇌ 4-methyl-3-hydroxy-pentanoyl-ACP + NADP  (cytosol)
   Genes: MBE7720590.1

114. 10-methyl-3-oxo-undecanoyl-ACP:NADP+ oxidoreductase (rxn05422_c0), EC 1.1.1.0
   10-methyl-3-oxo-undecanoyl-ACP + NADPH + H+ ⇌ 10-methyl-3-hydroxy-undecanoyl-ACP + NADP  (cytosol)
   Genes: MBE7720590.1

115. 5-methyl-3-oxo-hexanoyl-ACP:NADP+ oxidoreductase (rxn05385_c0), EC 1.1.1.0
   5-methyl-3-oxo-hexanoyl-ACP + NADPH + H+ ⇌ 5-methyl-3-hydroxy-hexanoyl-ACP + NADP  (cytosol)
   Genes: MBE7720590.1

116. Undecaprenyl-diphospho-N-acetylmuramoyl-(N-acetylglucosamine)- (rxn03406_c0), EC 6.3.1.2
   Undecaprenyl-diphospho-N-acetylmuramoyl-(N-acetylglucosamine)-L-alanyl-D-glutamyl-L-lysyl-D-alanyl-D-alanine + ATP + NH3 → Undecaprenyl-diphospho-N-acetylmuramoyl-(N-acetylglucosamine)-L-alanyl-D-glutaminyl-L-lysyl-D-alanyl-D-alanine + ADP + Phosphate + H+  (cytosol)
   Genes: MBE7719410.1

117. Isomaltose 6-alpha-D-glucanohydrolase (rxn01259_c0), EC 3.2.1.10
   Brachiose + H2O → 2 D-Glucose  (cytosol)
   Genes: MBE7722862.1 or MBE7718602.1 or MBE7722591.1

118. RNA transcription (rxn13784_c0)
   → RNA transcription  (cytosol)
   Genes: (MBE7720803.1 or MBE7720804.1) and MBE7722060.1 and MBE7721563.1 and (MBE7721507.1 or MBE7722823.1 or MBE7721141.1) and MBE7721786.1 and (MBE7720803.1 or MBE7720804.1) and MBE7721125.1 and MBE7722427.1

119. murein D,D-carboxypeptidase (murein5p4p) (periplasm) (rxn08893_c0), EC 3.4.16.4
   two linked disacharide pentapeptide and tetrapeptide murein units (uncrosslinked, middle of chain) + H2O ⇌ D-Alanine + two linked disacharide tetrapeptide murein units (uncrosslinked, middle of chain)  (cytosol)
   Genes: MBE7719110.1 or MBE7722325.1 or MBE7720360.1 or MBE7720558.1 or MBE7722221.1 or MBE7719636.1 or MBE7721754.1 or MBE7721995.1

120. murein D,D-carboxypeptidase (murein5px4p) (periplasm) (rxn08890_c0), EC 3.4.16.4
   two disacharide linked murein units, pentapeptide crosslinked tetrapeptide (A2pm->D-ala) (middle of chain) + H2O ⇌ D-Alanine + two disacharide linked murein units, tetrapeptide corsslinked tetrapeptide (A2pm->D-ala) (middle of chain)  (cytosol)
   Genes: MBE7719110.1 or MBE7722325.1 or MBE7720360.1 or MBE7720558.1 or MBE7722221.1 or MBE7719636.1 or MBE7721754.1 or MBE7721995.1

121. D-alanine-poly(phosphoribitol) ligase (rxn10191_c0), EC 6.1.1.13
   45 ATP + 45 D-Alanine + Prenol-45n teichoic acid → 45 PPi + 45 AMP + 90 H+ + Prenol-45n teichoic acid-alanine substituted  (cytosol)

122. stearoyl-lipoteichoic acid synthesis (n=24), unlinked, D-alanine substituted (rxn10318_c0)
   24 ATP + 24 D-Alanine + Stearoyllipoteichoic acid (n=24), linked, unsubstituted → 24 PPi + 24 AMP + 48 H+ + Stearoyllipoteichoic acid (n=24), linked, D-alanine substituted  (cytosol)

123. murein D,D-endopeptidase (murein4px4p) (periplasm) (rxn08895_c0)
   two disacharide linked murein units, tetrapeptide corsslinked tetrapeptide (A2pm->D-ala) (middle of chain) + H2O ⇌ two linked disacharide tetrapeptide murein units (uncrosslinked, middle of chain)  (cytosol)
   Genes: MBE7719110.1 or MBE7722325.1 or MBE7720360.1 or MBE7720558.1 or MBE7722221.1 or MBE7719636.1 or MBE7721754.1 or MBE7721995.1

124. 3-hydroxyacyl-[acyl-carrier-protein] dehydratase (n-C18:1) (rxn07980_c0), EC 4.2.1.61
   (R)-3-hydroxy-cis-vacc-11-enoyl-[acyl-carrier protein] ⇌ trans-3-cis-11-vacceoyl-[acyl-carrier protein] + H2O  (cytosol)
   Genes: MBE7718334.1

125. CDP-diacylglycerol synthetase (n-C12:0) (rxn08306_c0), EC 2.7.7.41
   1,2-didodecanoyl-sn-glycerol 3-phosphate + CTP → CDP-1,2-didodecanoylglycerol + PPi + H+  (cytosol)
   Genes: MBE7721532.1

126. 7-methyl-3-oxo-octanoyl-ACP:NADP+ oxidoreductase (rxn05389_c0), EC 1.1.1.0
   7-methyl-3-oxo-octanoyl-ACP + NADPH + H+ ⇌ NADP + 7-methyl-3-hydroxy-octanoyl-ACP  (cytosol)
   Genes: MBE7720590.1

127. 7-methyl-3-hydroxy-octanoyl-ACP hydro-lyase (rxn05390_c0), EC 4.2.1.0
   7-methyl-3-hydroxy-octanoyl-ACP ⇌ 7-methyl-trans-oct-2-enoyl-ACP + H2O  (cytosol)
   Genes: MBE7718334.1

128. Acetyl-CoA:maltose O-acetyltransferase (rxn01133_c0), EC 2.3.1.79
   Acetyl-CoA + Maltose → Acetyl-maltose + CoA  (cytosol)
   Genes: MBE7719847.1

129. aminopeptidase (rxn12643_c0), EC 3.4.13.18
   Ala-Leu + H2O → L-Alanine + L-Leucine  (cytosol)
   Genes: MBE7718712.1

130. FACOAL170(anteiso) (rxn05251_c0), EC 6.2.1.3
   fa12 + ATP + CoA → fa12coa + PPi + AMP  (cytosol)
   Genes: MBE7721477.1 or MBE7718913.1

131. Protein biosynthesis (rxn13782_c0)
   → Protein biosynthesis  (cytosol)
   Genes: MBE7719243.1 or MBE7721229.1 or MBE7718084.1 or MBE7720791.1 or MBE7719681.1 or (MBE7722261.1 and MBE7720412.1 and MBE7722763.1 and MBE7720870.1 and MBE7720334.1 and MBE7721219.1 and MBE7719421.1 and MBE7720644.1 and MBE7720920.1 and MBE7719710.1 and (MBE7722260.1 or MBE7719693.1 or MBE7720127.1) and MBE7722652.1 and MBE7720403.1 and MBE7721794.1 and MBE7718018.1 and MBE7720154.1 and MBE7720887.1 and MBE7720125.1 and MBE7722061.1 and MBE7720973.1 and (MBE7721665.1 or MBE7718515.1) and (MBE7720126.1 or MBE7719239.1) and MBE7722365.1 and MBE7718983.1 and MBE7721416.1 and (MBE7719678.1 or MBE7722713.1) and MBE7720645.1 and MBE7719003.1 and MBE7718603.1 and MBE7718987.1 and MBE7722726.1 and MBE7720868.1 and MBE7720812.1 and MBE7721308.1 and MBE7721029.1 and MBE7721787.1 and MBE7720347.1 and MBE7719258.1 and MBE7720811.1 and MBE7721309.1 and MBE7718992.1 and MBE7721217.1)

132. 14-methyl-3-oxo-pentadecanoyl-ACP:NADP+ oxidoreductase (rxn05430_c0), EC 1.1.1.0
   14-methyl-3-oxo-pentadecanoyl-ACP + NADPH + H+ ⇌ 14-methyl-3-hydroxy-pentadecanoyl-ACP + NADP  (cytosol)
   Genes: MBE7720590.1

133. polyphosphate kinase (rxn09176_c0), EC 2.7.4.1
   ATP + Phosphate ⇌ ADP + PPi  (cytosol)
   Genes: MBE7719284.1

134. dTDP-6-deoxy-L-mannose:NADP+ 4-oxidoreductase (rxn03269_c0), EC 1.1.1.133
   GDP-L-rhamnose + NADP ⇌ GDP-4-oxo-L-rhamnose + NADPH + H+  (cytosol)
   Genes: MBE7719079.1 or MBE7719672.1

135. 6-methyl-3-oxo-octanoyl-ACP:NADP+ oxidoreductase (rxn05364_c0), EC 1.1.1.0
   6-methyl-3-oxo-octanoyl-ACP + NADPH + H+ ⇌ NADP + 6-methyl-3-hydroxy-octanoyl-ACP  (cytosol)
   Genes: MBE7720590.1

136. 6-methyl-3-hydroxy-octanoyl-ACP hydro-lyase (rxn05365_c0), EC 4.2.1.0
   6-methyl-3-hydroxy-octanoyl-ACP ⇌ 6-methyl-trans-oct-2-enoyl-ACP + H2O  (cytosol)
   Genes: MBE7718334.1

137. CDP-diacylglycerol synthetase (n-C16:1) (rxn08310_c0), EC 2.7.7.41
   1,2-dihexadec-9-enoyl-sn-glycerol 3-phosphate + CTP → CDP-1,2-dihexadec-9-enoylglycerol + PPi + H+  (cytosol)
   Genes: MBE7721532.1

138. anteisopentadecanoyl-phosphatidate cytidylyltransferase (rxn10224_c0), EC 2.7.7.41
   1,2-dianteisopentadecanoyl-sn-glycerol 3-phosphate + CTP → CDP-1,2-dianteisopentadecanoylglycerol + PPi + H+  (cytosol)
   Genes: MBE7721532.1

139. 12-methyl-3-oxo-tetra-decanoyl-ACP:NADP+ oxidoreductase (rxn05376_c0), EC 1.1.1.0
   12-methyl-3-oxo-tetra-decanoyl-ACP + NADPH + H+ ⇌ NADP + 12-methyl-3-hydroxy-tetra-decanoyl-ACP  (cytosol)
   Genes: MBE7720590.1

140. 12-methyl-3-hydroxy-tetra-decanoyl-ACP hydro-lyase (rxn05377_c0), EC 4.2.1.0
   12-methyl-3-hydroxy-tetra-decanoyl-ACP ⇌ 12-methyl-trans-tetra-dec-2-enoyl-ACP + H2O  (cytosol)
   Genes: MBE7718334.1

141. Lysophospholipase L2 (2-acylglycerophosphoglycerol, n-C14:1) (rxn08847_c0), EC 3.1.1.5
   2-Acyl-sn-glycero-3-phosphoglycerol tetradec-7-enoyl + H2O → H+ + Glycerophosphoglycerol + tetradecenoate  (cytosol)
   Genes: MBE7721660.1

142. iron (III) dicitrate transport via ABC system (rxn05557_c0)
   fe3 [extracellular space] + H2O [cytosol] + ATP [cytosol] + 2 Citrate [extracellular space] → fe3 [cytosol] + ADP [cytosol] + Phosphate [cytosol] + H+ [cytosol] + 2 Citrate [cytosol]
   Genes: MBE7721071.1 or MBE7720535.1

143. 14-methyl-3-oxo-hexa-decanoyl-ACP:NADP+ oxidoreductase (rxn05380_c0), EC 1.1.1.0
   14-methyl-3-oxo-hexa-decanoyl-ACP + NADPH + H+ ⇌ 14-methyl-3-hydroxy-hexa-decanoyl-ACP + NADP  (cytosol)
   Genes: MBE7720590.1

144. NADH:hydrogen-peroxide oxidoreductase (rxn00066_c0), EC 1.11.1.1
   NADH + H2O2 + H+ → 2 H2O + NAD  (cytosol)
   Genes: MBE7719537.1 or MBE7719989.1 or MBE7719990.1

145. 1-Deoxy-D-xylulose kinase (rxn08380_c0), EC 2.7.1.-
   1-Deoxy-D-xylulose + ATP → ADP + H+ + 1-deoxy-D-xylulose5-phosphate  (cytosol)
   Genes: MBE7722350.1 or MBE7720820.1 or MBE7722834.1

146. Maltodextrin glucosidase (dextrin) (rxn09989_c0)
   Dextrin + 5 H2O → 6 D-Glucose  (cytosol)
   Genes: MBE7722862.1 or MBE7718602.1 or MBE7722591.1

147. 3-Phospho-D-glyceroyl phosphate phosphohydrolase (rxn01103_c0), EC 3.6.1.7
   H2O + 1,3-Bisphospho-D-glycerate → Phosphate + H+ + 3-Phosphoglycerate  (cytosol)
   Genes: MBE7721540.1 or MBE7719828.1

148. 11-methyl-3-oxo-dodecanoyl-ACP:NADP+ oxidoreductase (rxn05397_c0), EC 1.1.1.0
   11-methyl-3-oxo-dodecanoyl-ACP + NADPH + H+ ⇌ 11-methyl-3-hydroxy-dodecanoyl-ACP + NADP  (cytosol)
   Genes: MBE7720590.1

149. 15-methyl-3-oxo-hexa-decanoyl-ACP:NADP+ oxidoreductase (rxn05405_c0), EC 1.1.1.0
   15-methyl-3-oxo-hexa-decanoyl-ACP + NADPH + H+ ⇌ 15-methyl-3-hydroxy-hexa-decanoyl-ACP + NADP  (cytosol)
   Genes: MBE7720590.1

150. Arbutin 6-phosphate glucohydrolase (rxn08025_c0), EC 3.2.1.86
   H2O + Arbutin-6P ⇌ D-glucose-6-phosphate + Quinol  (cytosol)
   Genes: MBE7719316.1 or MBE7718773.1 or MBE7722178.1 or MBE7721120.1 or MBE7722332.1 or MBE7719264.1 or MBE7719926.1 or MBE7719353.1 or MBE7722313.1 or MBE7721629.1 or MBE7719360.1 or MBE7719367.1 or MBE7721848.1 or MBE7722467.1 or MBE7719368.1 or MBE7719312.1 or MBE7722273.1 or MBE7720881.1

151. D-glucose-6-phosphate aldose-ketose-isomerase (rxn00558_c0), EC 5.3.1.9
   D-glucose-6-phosphate ⇌ D-fructose-6-phosphate  (cytosol)
   Genes: MBE7720776.1 or MBE7718372.1

152. D-mannose-6-phosphate aldose-ketose-isomerase (rxn00559_c0), EC 5.3.1.8
   D-mannose-6-phosphate ⇌ D-fructose-6-phosphate  (cytosol)
   Genes: MBE7717964.1 or MBE7717884.1 or MBE7718772.1 or MBE7722523.1

153. 1-octadec-7-enoyl-sn-glycerol 3-phosphate O-acyltransferase (n-C18:1) (rxn08089_c0), EC 2.3.1.51
   Octadecenoyl-ACP + H+ + 1-octadec-11-enoyl-sn-glycerol 3-phosphate → 1,2-dioctadec-11-enoyl-sn-glycerol 3-phosphate + ACP  (cytosol)
   Genes: MBE7719280.1 or MBE7721634.1

154. CDP-diacylglycerol synthetase (n-C18:1) (rxn08312_c0), EC 2.7.7.41
   CTP + 1,2-dioctadec-11-enoyl-sn-glycerol 3-phosphate → CDP-1,2-dioctadec-11-enoylglycerol + PPi + H+  (cytosol)
   Genes: MBE7721532.1

155. 6-phospho-beta-glucosidase (rxn09992_c0)
   H2O + Salicin-6P → D-glucose-6-phosphate + Saligenin  (cytosol)
   Genes: MBE7719316.1 or MBE7718773.1 or MBE7722178.1 or MBE7721120.1 or MBE7722332.1 or MBE7719264.1 or MBE7719926.1 or MBE7719353.1 or MBE7722313.1 or MBE7721629.1 or MBE7719360.1 or MBE7719367.1 or MBE7721848.1 or MBE7722467.1 or MBE7719368.1 or MBE7719312.1 or MBE7722273.1 or MBE7720881.1

156. anteisoheptadecanoyl-phosphatidate cytidylyltransferase (rxn10221_c0), EC 2.7.7.41
   1,2-dianteisoheptadecanoyl-sn-glycerol 3-phosphate + CTP → CDP-1,2-dianteisoheptadecanoylglycerol + PPi + H+  (cytosol)
   Genes: MBE7721532.1

157. 3-hydroxyacyl-[acyl-carrier-protein] dehydratase (n-C18:0) (rxn07979_c0), EC 4.2.1.61
   R-3-Hydroxyoctadecanoyl-acyl-carrierprotein- ⇌ trans-octadec-2-enoyl-[acyl-carrier protein] + H2O  (cytosol)
   Genes: MBE7718334.1

158. 3-Oxooctodecanoyl-ACP:malonyl-[acyl-carrier-protein] C-acyltransferase (decarboxylating) (rxn05460_c0), EC 2.3.1.0
   hexadecanoyl-acp + Malonyl-acyl-carrierprotein- → CO2 + ACP + 3-Oxooctodecanoyl-ACP  (cytosol)
   Genes: MBE7718332.1

159. 3-Hydroxyoctodecanoyl-ACP:NADP+ oxidoreductase (rxn05461_c0), EC 1.1.1.0
   3-Oxooctodecanoyl-ACP + NADPH + H+ ⇌ 3-Hydroxyoctodecanoyl-ACP + NADP  (cytosol)
   Genes: MBE7720590.1 or MBE7718331.1

160. trans-Octodec-2-enoyl-ACP hydro-lyase (rxn05462_c0), EC 4.2.1.0
   3-Hydroxyoctodecanoyl-ACP ⇌ trans-Octodec-2-enoyl-ACP + H2O  (cytosol)
   Genes: MBE7718334.1

161. L-Lactate dehydrogenase (menaquinone) (rxn08793_c0), EC 1.1.2.3
   L-Lactate + Menaquinone 8 → Pyruvate + Menaquinol 8  (cytosol)
   Genes: MBE7721656.1 or MBE7720344.1

162. 9-methyl-3-oxo-decanoyl-ACP:NADP+ oxidoreductase (rxn05393_c0), EC 1.1.1.0
   9-methyl-3-oxo-decanoyl-ACP + NADPH + H+ ⇌ 9-methyl-3-hydroxy-decanoyl-ACP + NADP  (cytosol)
   Genes: MBE7720590.1

163. 9-methyl-3-hydroxy-decanoyl-ACP hydro-lyase (rxn05394_c0), EC 4.2.1.0
   9-methyl-3-hydroxy-decanoyl-ACP ⇌ 9-methyl-trans-dec-2-enoyl-ACP + H2O  (cytosol)
   Genes: MBE7718334.1

164. Lysophospholipase L2 (2-acylglycerophosphoethanolamine, n-C14:1) (rxn08840_c0), EC 3.1.1.5
   2-Acyl-sn-glycero-3-phosphoethanolamine tetradec-7-enoyl + H2O → H+ + Glycerophosphoethanolamine + tetradecenoate  (cytosol)
   Genes: MBE7721660.1

165. ATP:5-dehydro-2-deoxy-D-gluconate 6-phosphotransferase (rxn03932_c0)
   ATP + DKH → ADP + H+ + DKHP  (cytosol)
   Genes: MBE7722789.1

166. FACOAL140(ISO) (rxn05247_c0), EC 6.2.1.3
   fa1 + ATP + CoA → fa1coa + PPi + AMP  (cytosol)
   Genes: MBE7721477.1 or MBE7718913.1

167. CDP-diacylglycerol synthetase (n-C16:0) (rxn08309_c0), EC 2.7.7.41
   1,2-dihexadecanoyl-sn-glycerol 3-phosphate + CTP → CDP-1,2-dihexadecanoylglycerol + PPi + H+  (cytosol)
   Genes: MBE7721532.1

168. Glycolate oxidase (rxn08655_c0)
   Glycolate + Ubiquinone-8 ⇌ Glyoxalate + Ubiquinol-8  (cytosol)
   Genes: MBE7721654.1

169. RXN-13329 (rxn23589_c0)
   NH3 + Glyoxalate → H2O + Iminoglycine  (cytosol)

170. PPTT (rxn03892_c0), EC 2.5.1.-, 2.5.1.33
   Isopentenyldiphosphate + pendp → PPi + H+ + all-trans-Hexaprenyl diphosphate  (cytosol)
   Genes: MBE7719025.1 or MBE7722015.1 or MBE7722017.1

171. trans-hexaprenyltranstransferase (rxn03891_c0), EC 2.5.1.-, 2.5.1.30
   Isopentenyldiphosphate + all-trans-Hexaprenyl diphosphate → all-trans-Heptaprenyl diphosphate + PPi + H+  (cytosol)
   Genes: (MBE7719025.1 or MBE7722015.1) and MBE7722017.1

172. rxn12008 (rxn12008_c0), EC 2.5.1.-
   Isopentenyldiphosphate + all-trans-Heptaprenyl diphosphate → Farnesylfarnesylgeraniol + PPi + H+  (cytosol)

173. Glycerone phosphate phosphohydrolase (alkaline optimum) (rxn00743_c0), EC 3.1.3.1, 3.1.3.2
   H2O + Glycerone-phosphate → Phosphate + Glycerone  (cytosol)
   Genes: MBE7721674.1

174. FACOAL170(ISO) (rxn05252_c0), EC 6.2.1.3
   fa11 + ATP + CoA → fa11coa + PPi + AMP  (cytosol)
   Genes: MBE7721477.1 or MBE7718913.1

175. Lysophospholipase L1 (2-acylglycerophosphoethanolamine, n-C18:0) (periplasm) (rxn08808_c0), EC 3.1.1.5
   H2O + H+ + L-2-Lysophosphatidylethanolamine → Glycerophosphoethanolamine + ocdca  (cytosol)
   Genes: MBE7721660.1

176. FACOAL150(ISO) (rxn05249_c0), EC 6.2.1.3
   fa3 + ATP + CoA → fa3coa + PPi + AMP  (cytosol)
   Genes: MBE7721477.1 or MBE7718913.1

177. isopentadecanoyl-phosphatidate cytidylyltransferase (rxn10223_c0), EC 2.7.7.41
   1,2-diisopentadecanoyl-sn-glycerol 3-phosphate + CTP → CDP-1,2-diisopentadecanoylglycerol + PPi + H+  (cytosol)
   Genes: MBE7721532.1

178. Dihydrolipoamide:NAD+ oxidoreductase (rxn01241_c0), EC 1.8.1.4
   NAD + Dihydrolipoamide ⇌ Lipoamide + NADH + H+  (cytosol)
   Genes: MBE7718509.1 or MBE7718117.1 or MBE7719486.1

179. Glycolate oxidase (rxn08656_c0)
   Glycolate + Menaquinone 8 → Glyoxalate + Menaquinol 8  (cytosol)
   Genes: MBE7721654.1

180. Lysophospholipase L2 (2-acylglycerophosphotidate, n-C14:1) (rxn08819_c0), EC 3.1.1.5
   2-tetradec-7-enoyl-sn-glycerol 3-phosphate + H2O → 2 H+ + Glycerol-3-phosphate + tetradecenoate  (cytosol)
   Genes: MBE7721660.1

181. murein D,D-endopeptidase (murein4px4px4p) (periplasm) (rxn08898_c0)
   three disacharide linked murein units (tetrapeptide crosslinked tetrapeptide (A2pm->D-ala) & tetrapeptide corsslinked tetrapeptide (A2pm->D-ala)) (middle of chain) + H2O ⇌ three disacharide linked murein units (tetrapeptide crosslinked tetrapeptide (A2pm->D-ala), one uncrosslinked tetrapaptide) (middle of chain)  (cytosol)
   Genes: MBE7719110.1 or MBE7722325.1 or MBE7720360.1 or MBE7720558.1 or MBE7722221.1 or MBE7719636.1 or MBE7721754.1 or MBE7721995.1

182. 6-methyl-3-oxo-heptanoyl-ACP:NADP+ oxidoreductase (rxn05414_c0), EC 1.1.1.0
   6-methyl-3-oxo-heptanoyl-ACP + NADPH + H+ ⇌ 6-methyl-3-hydroxy-heptanoyl-ACP + NADP  (cytosol)
   Genes: MBE7720590.1

183. 6-phospho-beta-D-glucosyl-(1->4)-D-glucose 6-phosphoglucohydrolase (rxn00608_c0), EC 3.2.1.86
   cellobiose 6-phoshate + H2O → D-Glucose + D-glucose-6-phosphate  (cytosol)
   Genes: MBE7719316.1 or MBE7718773.1 or MBE7722178.1 or MBE7721120.1 or MBE7722332.1 or MBE7719264.1 or MBE7719926.1 or MBE7719353.1 or MBE7722313.1 or MBE7721629.1 or MBE7719360.1 or MBE7719367.1 or MBE7721848.1 or MBE7722467.1 or MBE7719368.1 or MBE7719312.1 or MBE7722273.1 or MBE7720881.1

184. Undecaprenyl-diphospho-N-acetylmuramoyl-(N-acetylglucosamine)- (rxn03409_c0), EC 6.3.1.2
   ATP + NH3 + Undecaprenyl-diphospho-N-acetylmuramoyl--N-acetylglucosamine-L-ala-D-glu-meso-2-6-diaminopimeloyl-D-ala-D-ala → Undecaprenyl-diphospho-N-acetylmuramoyl-(N-acetylglucosamine)-L-alanyl-D-glutaminyl-meso-2,6-diaminopimeloyl-D-alanyl-D-alanine + ADP + Phosphate + H+  (cytosol)
   Genes: MBE7719410.1

185. 3-hydroxyacyl-[acyl-carrier-protein] dehydratase (n-C14:1) (rxn07977_c0), EC 4.2.1.61
   (R)-3-hydroxy-cis-myristol-7-eoyl-[acyl-carrier protein] ⇌ trans-3-cis-7-myristoleoyl-[acyl-carrier protein] + H2O  (cytosol)
   Genes: MBE7718334.1

186. 8-methyl-3-oxo-decanoyl-ACP:NADP+ oxidoreductase (rxn05368_c0), EC 1.1.1.0
   8-methyl-3-oxo-decanoyl-ACP + NADPH + H+ ⇌ 8-methyl-3-hydroxy-decanoyl-ACP + NADP  (cytosol)
   Genes: MBE7720590.1

187. 4-methyl-3-oxo-hexanoyl-ACP:NADP+ oxidoreductase (rxn05360_c0), EC 1.1.1.0
   4-methyl-3-oxo-hexanoyl-ACP + NADPH + H+ ⇌ 4-methyl-3-hydroxy-hexanoyl-ACP + NADP  (cytosol)
   Genes: MBE7720590.1

188. Cystathionine L-homocysteine-lyase (deaminating) (rxn00950_c0), EC 4.4.1.8
   H2O + Cystathionine → NH3 + Pyruvate + Homocysteine  (cytosol)
   Genes: MBE7721207.1 or MBE7719476.1 or MBE7721883.1

189. 4-amino-2-methyl-5-phosphomethylpyrimidine synthetase (rxn08131_c0)
   H2O + NAD + AIR ⇌ NADH + 2 Formate + 4 H+ + 4-Amino-5-phosphomethyl-2-methylpyrimidine  (cytosol)
   Genes: MBE7722305.1

190. isoheptadecanoyl-phosphatidate cytidylyltransferase (rxn10220_c0), EC 2.7.7.41
   1,2-diisoheptadecanoyl-sn-glycerol 3-phosphate + CTP → CDP-1,2-diisoheptadecanoylglycerol + PPi + H+  (cytosol)
   Genes: MBE7721532.1

191. 10-methyl-3-oxo-dodecanoyl-ACP:NADP+ oxidoreductase (rxn05372_c0), EC 1.1.1.0
   10-methyl-3-oxo-dodecanoyl-ACP + NADPH + H+ ⇌ 10-methyl-3-hydroxy-dodecanoyl-ACP + NADP  (cytosol)
   Genes: MBE7720590.1

192. 12-methyl-3-oxo-tridecanoyl-ACP:NADP+ oxidoreductase (rxn05426_c0), EC 1.1.1.0
   12-methyl-3-oxo-tridecanoyl-ACP + NADPH + H+ ⇌ 12-methyl-3-hydroxy-tridecanoyl-ACP + NADP  (cytosol)
   Genes: MBE7720590.1

193. polyphosphate kinase (rxn00104_c0), EC 2.7.4.1
   ATP + PPi + H+ ⇌ ADP + Triphosphate  (cytosol)
   Genes: MBE7719284.1

194. rxn42230_c0, EC 2.5.1.17
   Reduced-Flavoproteins + 2 Cbi(II) + 2 ATP ⇌ Oxidized-Flavoproteins + 3 H+ + 2 Triphosphate + 2 Adenosyl cobinamide  (cytosol)
   Genes: MBE7720370.1 or MBE7720349.1 or MBE7719599.1

195. Nucleoside triphosphate pyrophosphorylase (dttp) (rxn09014_c0), EC 3.6.1.-
   H2O + TTP → PPi + 2 H+ + dTMP  (cytosol)
   Genes: MBE7718077.1

196. (S)-2-Aceto-2-hydroxybutanoate pyruvate-lyase (carboxylating) (rxn03194_c0), EC 2.2.1.6
   2-Oxobutyrate + 2-Hydroxyethyl-ThPP ⇌ TPP + 2-Aceto-2-hydroxybutanoate  (cytosol)
   Genes: MBE7721489.1 and MBE7718925.1

197. 4-(phosphonooxy)threonine:NAD oxidoreductase (rxn11663_c0), EC 1.1.1.262
   NAD + 4-(Phosphonooxy)-threonine → 3-Amino-2-oxopropyl phosphate + NADH + CO2  (cytosol)
   Genes: MBE7722563.1 or MBE7721017.1 or MBE7719428.1

198. rxn04132 (rxn04132_c0)
   5-Hydroxyisourate + H2O → CO2 + H+ + (R)-Allantoin  (cytosol)

199. rxn04133 (rxn04133_c0)
   H2O + 5-Hydroxyisourate → CO2 + H+ + Allantoin  (cytosol)

200. enterobactin Fe(III) binding (spontaneous) (rxn08502_e0)
   Enterobactin + fe3 → Fe-enterochlin  (extracellular space)

201. O-Succinylbenzoyl-CoA 1,4-dihydroxy-2-naphthoate-lyase (rxn02898_c0), EC 4.1.3.36
   Succinylbenzoyl-CoA → CoA + 1-4-Dihydroxy-2-naphthoate  (cytosol)

202. TECA4S (rxn10197_c0)
   30 UDP-N-acetyl-D-galactosamine + H2O + 30 UDP-glucose → 30 UDP + 30 H+ + 30 UMP + tcam  (cytosol)

203. stearoyl-UDP-glucosyltransferase (monoglucosyl) (rxn10282_c0)
   1,2-Diacyl-sn-glycerol dioctadecanoyl + UDP-glucose → Monoglucosyl-1,2 distearoylglycerol + UDP  (cytosol)

204. stearoyl-UDP-glucosyltransferase (diglucosyl) (rxn10273_c0)
   UDP-glucose + Monoglucosyl-1,2 distearoylglycerol → UDP + Diglucosyl-1,2 distearoylglycerol  (cytosol)

205. stearoyl-lipoteichoic acid synthesis (n=24), linked, unsubstituted (rxn10291_c0), EC 2.7.8.12
   24 CDPglycerol + Diglucosyl-1,2 distearoylglycerol → 24 CMP + 24 H+ + Stearoyllipoteichoic acid (n=24), linked, unsubstituted  (cytosol)

206. stearoyl-lipoteichoic acid synthesis (n=24), linked, N-acetylglucosamine substituted (rxn10309_c0), EC 2.7.8.-
   24 UDP-N-acetylglucosamine + Stearoyllipoteichoic acid (n=24), linked, unsubstituted → 24 UDP + Stearoyllipoteichoic acid (n=24), linked, N-acetyl-D-glucosamine  (cytosol)

207. stearoyl-lipoteichoic acid synthesis (n=24), linked, glucose substituted (rxn10300_c0), EC 2.4.1.52
   24 UDP-glucose + Stearoyllipoteichoic acid (n=24), linked, unsubstituted → 24 UDP + Stearoyllipoteichoic acid (n=24), linked, glucose substituted  (cytosol)

208. diacylglycerol kinase (n-C18:0) (rxn08299_c0), EC 2.7.1.107
   ATP + 1,2-Diacyl-sn-glycerol dioctadecanoyl → ADP + 1,2-dioctadecanoyl-sn-glycerol 3-phosphate  (cytosol)

209. CDP-diacylglycerol synthetase (n-C18:0) (rxn08311_c0), EC 2.7.7.41
   1,2-dioctadecanoyl-sn-glycerol 3-phosphate + CTP → CDP-1,2-dioctadecanoylglycerol + PPi + H+  (cytosol)
   Genes: MBE7721532.1

210. Adenosine 3',5'-bisphosphate 3'-phosphohydrolase (rxn00137_c0), EC 3.1.3.7
   H2O + Adenosine 3-5-bisphosphate → Phosphate + AMP  (cytosol)

211. CDP-glycerol:poly(glycerophosphate) glycerophosphotransferase (rxn10192_c0), EC 2.7.8.12
   45 CDPglycerol + N-Acetyl-beta-D-mannosaminyl-1,4-N-acetyl-D- glucosaminyldiphosphoundecaprenol → 45 CMP + 45 H+ + Prenol-45n teichoic acid  (cytosol)

212. Poly(glycerol-phosphate) alpha-glucosyltransferase (rxn10193_c0), EC 2.4.1.52
   45 UDP-glucose + Prenol-45n teichoic acid → 45 UDP + Prenol-45n teichoic acid-glucose substituted  (cytosol)

213. CYSTATHIONASE-RXN (rxn19346_c0)
   H2O + (2R)-2-azaniumyl-4-{[(2R)-2-azaniumyl-2-carboxylatoethyl]sulfanyl}butanoate → L-Cysteine + L-Homoserine  (cytosol)

214. 4-amino-2-methyl-5-phosphomethylpyrimidine synthetase (rxn10095_c0)
   H2O + AIR → 2 Formate + 4 H+ + 4-Amino-5-phosphomethyl-2-methylpyrimidine  (cytosol)

215. RXN-7678 (rxn30917_c0)
   NADP + Chlorophyll b → NADPH + O2 + 7(1)-Hydroxychlorophyll a  (cytosol)

216. O3-acetyl-L-serine:thiosulfate 2-amino-2-carboxyethyltransferase (reducing, L-cysteine-forming) (rxn05733_c0), EC 2.5.1.47, 2.5.1.49
   H2S2O3 + O-Acetyl-L-serine + trdrd → Acetate + Sulfite + H+ + L-Cysteine + trdox  (cytosol)
   Genes: MBE7719167.1 or MBE7718363.1 or MBE7721318.1 or MBE7719474.1

217. peptide-methionine:thioredoxin-disulfide S-oxidoreductase (rxn07438_c0), EC 1.8.4.12
   Peptide-L-methionine + H2O + trdox ⇌ Peptide-L-methionine (R)-S-oxide + trdrd  (cytosol)
   Genes: MBE7720709.1

218. biotin-carboxyl-carrier-protein:carbon-dioxide ligase (ADP-forming) (rxn06672_c0), EC 6.3.4.14
   H2CO3 + Holo-[carboxylase] + ATP → Carboxybiotin-carboxyl-carrier protein + ADP + Phosphate + H+  (cytosol)
   Genes: MBE7718333.1 and MBE7721138.1 and MBE7718335.1

219. Acetyl-CoA:carbon-dioxide ligase (ADP-forming) (rxn06673_c0), EC 6.4.1.2
   Acetyl-CoA + Carboxybiotin-carboxyl-carrier protein → Malonyl-CoA + Holo-[carboxylase]  (cytosol)
   Genes: MBE7720363.1 and (MBE7720363.1 or MBE7718336.1)

220. quinone reductase (rxn08976_c0), EC 1.6.5.2, 1.6.5.3
   2-Demethylmenaquinone 8 + NADH + H+ → 2-Demethylmenaquinol 8 + NAD  (cytosol)
   Genes: MBE7722016.1 or MBE7722188.1

221. fumarate reductase (rxn08528_c0), EC 1.3.99.1
   Fumarate + 2-Demethylmenaquinol 8 → Succinate + 2-Demethylmenaquinone 8  (cytosol)

222. Glycolate oxidase (rxn08657_c0)
   Glycolate + 2-Demethylmenaquinone 8 → Glyoxalate + 2-Demethylmenaquinol 8  (cytosol)
   Genes: MBE7721654.1